Fatty acid oxidation in Staphylococcus aureus M0455
Subsystem of AGORA2 Staphylococcus aureus M0455, a genome-scale metabolic model of Staphylococcus aureus M0455, version 2.01. It holds 9 reactions and 8 genes.

1. acetyl-CoA C-acyltransferase (butanoyl-CoA) (r), EC 2.3.1.16
   Acetyl-CoA + Butanoyl-CoA <-> 3-Oxohexanoyl-CoA + CoA  (cytosol)
   Genes: (B964_RS15360 or B964_RS15955 or B964_RS04405) or (B964_RS04405 or B964_RS15955)

2. acetyl-CoA C-acyltransferase (hexanoyl-CoA) (r), EC 2.3.1.16
   Acetyl-CoA + Hexanoyl-CoA (n-C6:0CoA) <-> 3-Oxooctanoyl-CoA + CoA  (cytosol)
   Genes: B964_RS15360 or B964_RS15955 or B964_RS04405

3. acetyl-CoA C-acyltransferase (octanoyl-CoA) (r), EC 2.3.1.16
   Acetyl-CoA + Octanoyl-CoA (n-C8:0CoA) <-> 3-Oxodecanoyl-CoA + CoA  (cytosol)
   Genes: B964_RS15360 or B964_RS15955 or B964_RS04405

4. acetyl-CoA C-acyltransferase (decanoyl-CoA) (r), EC 2.3.1.16
   Acetyl-CoA + Decanoyl-CoA (n-C10:0CoA) <-> 3-Oxododecanoyl-CoA + CoA  (cytosol)
   Genes: B964_RS15360 or B964_RS15955 or B964_RS04405

5. acetyl-CoA C-acyltransferase (dodecanoyl-CoA) (r), EC 2.3.1.16
   Acetyl-CoA + Dodecanoyl-CoA (n-C12:0CoA) <-> 3-Oxotetradecanoyl-CoA + CoA  (cytosol)
   Genes: B964_RS04405 or B964_RS15360 or B964_RS15955

6. acetyl-CoA C-acyltransferase (tetradecanoyl-CoA) (r), EC 2.3.1.16
   Acetyl-CoA + Tetradecanoyl-CoA (n-C14:0CoA) <-> 3-oxopalmitoyl-CoA(4-) + CoA  (cytosol)
   Genes: B964_RS15360 or B964_RS15955 or B964_RS04405

7. Acetyl Coenzyme A Carboxylase, EC 6.4.1.2
   Acetyl-CoA + ATP + Bicarbonate -> ADP + H+ + Malonyl-CoA + phosphate  (cytosol)
   Genes: B964_RS09380 or B964_RS09385

8. Malonyl Coenzyme A-Acp Transacylase, EC 2.3.1.85
   acyl carrier protein + Malonyl-CoA <-> CoA + Malonyl-[acyl-carrier protein]  (cytosol)
   Genes: B964_RS07460

9. Acetyl Coenzyme A Acp Transacylase, EC 2.3.1.38
   acyl carrier protein + Acetyl-CoA <-> Acetyl-ACP + CoA  (cytosol)
   Genes: B964_RS05950 and B964_RS05945

Genes: B964_RS15360, B964_RS15955, B964_RS04405, B964_RS09380, B964_RS09385, B964_RS05950, B964_RS05945, B964_RS07460